One subsystem of Mada106 (Talon-Jost/SynCom), a genome-scale metabolic model of an organism or community that the file does not name: 3 reactions and 6 genes.

reaction | equation | compartment | EC | gene rule | PMID
3-oxoadipate:NAD+ oxidoreductase | H+ + NADH + Maleylacetate → NAD + 3-Oxoadipate | cytosol | 1.3.1.32 | gnl_DSMZ_unitig_0_quiver_consensus_1021417_1022877 or gnl_DSMZ_unitig_0_quiver_consensus_1032980_1034398 or gnl_DSMZ_unitig_0_quiver_consensus_1567961_1566486 or gnl_DSMZ_unitig_0_quiver_consensus_2459018_2457528 or gnl_DSMZ_unitig_0_quiver_consensus_2879809_2881311 or gnl_DSMZ_unitig_0_quiver_consensus_3071914_3070475 | -
3-oxoadipate:NADP+ oxidoreductase | H+ + NADPH + Maleylacetate → NADP + 3-Oxoadipate | cytosol | 1.3.1.32 | gnl_DSMZ_unitig_0_quiver_consensus_1021417_1022877 or gnl_DSMZ_unitig_0_quiver_consensus_1032980_1034398 or gnl_DSMZ_unitig_0_quiver_consensus_1567961_1566486 or gnl_DSMZ_unitig_0_quiver_consensus_2459018_2457528 or gnl_DSMZ_unitig_0_quiver_consensus_2879809_2881311 or gnl_DSMZ_unitig_0_quiver_consensus_3071914_3070475 | -
maleylacetate reductase | H+ + NADH + 5-Methylmaleylacetate → NAD + 2-Methyl-3-oxoadipate | cytosol | 1.3.1.32 | gnl_DSMZ_unitig_0_quiver_consensus_1021417_1022877 or gnl_DSMZ_unitig_0_quiver_consensus_1032980_1034398 or gnl_DSMZ_unitig_0_quiver_consensus_1567961_1566486 or gnl_DSMZ_unitig_0_quiver_consensus_2459018_2457528 or gnl_DSMZ_unitig_0_quiver_consensus_2879809_2881311 or gnl_DSMZ_unitig_0_quiver_consensus_3071914_3070475 | -

Subsystem: gamma-resorcylate degradation II